Cardiolipin Biosynthesis CL(14:1(9Z)/14:1(9Z)/18:3(9Z,12Z,15Z)/22:0) (SMP0097075, PW098098)

Organism: Drosophila melanogaster
Category: Metabolic

Summary
Cardiolipin (CL) is an important component of the inner mitochondrial membrane where it constitutes about 20% of the total lipid composition. It is essential for the optimal function of numerous enzymes that are involved in mitochondrial energy metabolism (Wikipedia). Cardiolipin biosynthesis occurs mainly in the mitochondria, but there also exists an alternative synthesis route for CDP-diacylglycerol that takes place in the endoplasmic reticulum. This second route may supplement this pathway. All membrane-localized enzymes are coloured dark green in the image. First, dihydroxyacetone phosphate (or glycerone phosphate) from glycolysis is used by the cytosolic enzyme glycerol-3-phosphate dehydrogenase [NAD(+)] to synthesize sn-glycerol 3-phosphate. Second, the mitochondrial outer membrane enzyme glycerol-3-phosphate acyltransferase esterifies an acyl-group to the sn-1 position of sn-glycerol 3-phosphate to form 1-acyl-sn-glycerol 3-phosphate (lysophosphatidic acid or LPA). Third, the enzyme 1-acyl-sn-glycerol-3-phosphate acyltransferase converts LPA into phosphatidic acid (PA or 1,2-diacyl-sn-glycerol 3-phosphate) by esterifying an acyl-group to the sn-2 position of the glycerol backbone. PA is then transferred to the inner mitochondrial membrane to continue cardiolipin synthesis. Fourth, magnesium-dependent phosphatidate cytidylyltransferase catalyzes the conversion of PA into CDP-diacylglycerol. Fifth, CDP-diacylglycerol--glycerol-3-phosphate 3-phosphatidyltransferase synthesizes phosphatidylglycerophosphate (PGP). Sixth, phosphatidylglycerophosphatase and protein-tyrosine phosphatase dephosphorylates PGP to form phosphatidylglycerol (PG). Last, cardiolipin synthase catalyzes the synthesis of cardiolipin by transferring a phosphatidyl group from a second CDP-diacylglycerol to PG. It requires a divalent metal cation cofactor.

Reactions
1. NADH + Dihydroxyacetone phosphate + Hydrogen Ion => NAD + Glycerol 3-phosphate; catalysed by Glycerol-3-phosphate dehydrogenase [NAD(+)], cytoplasmic (Gpdh)
2. Myristoleoyl-CoA + Glycerol 3-phosphate => Coenzyme A + LPA(14:1(9Z)/0:0); catalysed by BcDNA.GH07066 (mino)
3. Myristoleoyl-CoA + LPA(14:1(9Z)/0:0) => Coenzyme A + PA(14:1(9Z)/14:1(9Z)); catalysed by 1-acyl-sn-glycerol-3-phosphate acyltransferase (Agpat1)
4. Transport: PA(14:1(9Z)/14:1(9Z)) [Mitochondrial Outer Membrane] => PA(14:1(9Z)/14:1(9Z)) [Mitochondrial Inner Membrane]
5. Cytidine triphosphate + PA(14:1(9Z)/14:1(9Z)) => CDP-DG(14:1(9Z)/14:1(9Z)) + Pyrophosphate; catalysed by Phosphatidate cytidylyltransferase (CdsA-RA); EC 2.7.7.41
6. CDP-DG(14:1(9Z)/14:1(9Z)) + Glycerol 3-phosphate => Cytidine monophosphate + PGP(14:1(9Z)/14:1(9Z)); catalysed by CDP-diacylglycerol--glycerol-3-phosphate 3-phosphatidyltransferase (PL D); EC 2.7.8.5
7. Water + PGP(14:1(9Z)/14:1(9Z)) => PG(14:1(9Z)/14:1(9Z)) + Phosphate; catalysed by Phosphatidylglycerophosphatase and protein-tyrosine phosphatase 1 (PTPMT1)
8. CDP-DG(18:3(9Z,12Z,15Z)/22:0) + PG(14:1(9Z)/14:1(9Z)) => Cytidine monophosphate + CL(14:1(9Z)/14:1(9Z)/18:3(9Z,12Z,15Z)/22:0); catalysed by Probable cardiolipin synthase (CMP-forming) (CLS)

Linked pathways
Glycolysis via Dihydroxyacetone phosphate

Proteins
Phosphatidate cytidylyltransferase (CdsA-RA, B6IDT4); BcDNA.GH07066 (mino, Q9Y137); 1-acyl-sn-glycerol-3-phosphate acyltransferase (Agpat1, Q9VYJ4); Glycerol-3-phosphate dehydrogenase [NAD(+)], cytoplasmic (Gpdh, Q9VML0); CDP-diacylglycerol--glycerol-3-phosphate 3-phosphatidyltransferase (PL D, Q9VE36); Phosphatidylglycerophosphatase and protein-tyrosine phosphatase 1 (PTPMT1, Q9VCI6); Probable cardiolipin synthase (CMP-forming) (CLS, Q9VBN4)

Metabolites
CDP-DG(14:1(9Z)/14:1(9Z)); CDP-DG(18:3(9Z,12Z,15Z)/22:0); CL(14:1(9Z)/14:1(9Z)/18:3(9Z,12Z,15Z)/22:0); Coenzyme A; Cytidine monophosphate; Cytidine triphosphate; Dihydroxyacetone phosphate; Glycerol 3-phosphate; Hydrogen Ion; LPA(14:1(9Z)/0:0); Myristoleoyl-CoA; NAD; NADH; PA(14:1(9Z)/14:1(9Z)); PG(14:1(9Z)/14:1(9Z)); PGP(14:1(9Z)/14:1(9Z)); Phosphate; Pyrophosphate; Water